ER (cumbof/muODE): L-lysine biosynthesis I
Organism: an organism or community that the file does not name
8 reactions and 9 genes.

reaction | equation | compartment | EC | gene rule | PMID
rxn00337_c0: ATP:L-aspartate 4-phosphotransferase | ATP + L-Aspartate <=> ADP + 4-Phospho-L-aspartate | cytosol | 2.7.2.4 | CP001107_1_2474 | -
rxn01643_c0: L-Aspartate-4-semialdehyde:NADP+ oxidoreductase (phosphorylating) | Phosphate + NADP + L-Aspartate4-semialdehyde <=> H+ + NADPH + 4-Phospho-L-aspartate | cytosol | 1.2.1.11 | CP001107_1_1911 | -
rxn01644_c0: L-Aspartate-4-semialdehyde hydro-lyase (adding pyruvate and cyclizing) | Pyruvate + L-Aspartate4-semialdehyde => H2O + H+ + (2S,4S)-4-Hydroxy-2,3,4,5-tetrahydrodipicolinate | cytosol | 4.3.3.7 | CP001107_1_1288 or CP001107_1_2241 | -
rxn02928_c0: 2,3,4,5-Tetrahydrodipicolinate:NAD+ oxidoreductase | H+ + NADH + (2S,4S)-4-Hydroxy-2,3,4,5-tetrahydrodipicolinate => H2O + NAD + tetrahydrodipicolinate | cytosol | 1.17.1.8 | CP001107_1_2240 | -
rxn02929_c0: 2,3,4,5-Tetrahydrodipicolinate:NADP+ oxidoreductase | H+ + NADPH + (2S,4S)-4-Hydroxy-2,3,4,5-tetrahydrodipicolinate => H2O + NADP + tetrahydrodipicolinate | cytosol | 1.17.1.8 | CP001107_1_2240 | -
rxn01974_c0: LL-2,6-Diaminoheptanedioate 2-epimerase | LL-2,6-Diaminopimelate <=> meso-2,6-Diaminopimelate | cytosol | 5.1.1.7 | CP001107_1_1286 | -
rxn00313_c0: meso-2,6-diaminoheptanedioate carboxy-lyase (L-lysine-forming) | H+ + meso-2,6-Diaminopimelate => CO2 + L-Lysine | cytosol | 4.1.1.20 | - | -
rxn03087_c0: N-Succinyl-L-2,6-diaminoheptanedioate:2-oxoglutarate amino-transferase | 2-Oxoglutarate + N-Succinyl-L-2,6-diaminopimelate <=> L-Glutamate + N-Succinyl-L-2-amino-6-oxopimelate | cytosol | 2.6.1.17 | CP001107_1_1399 or CP001107_1_1653 or CP001107_1_83 | -

Genes: CP001107_1_2474, CP001107_1_1911, CP001107_1_1288, CP001107_1_2241, CP001107_1_1286, CP001107_1_2240, CP001107_1_1399, CP001107_1_1653, CP001107_1_83